# Cardiolipin Biosynthesis CL(20:2(11Z,14Z)/18:2(9Z,12Z)/16:1(9Z)/22:5(7Z,10Z,13Z,16Z,19Z)) (SMP0324446)

Organism: Mus musculus
Category: Metabolite Pathway / Metabolic

## Summary
Cardiolipin (CL) is an important component of the inner mitochondrial membrane where it constitutes about 20% of the total lipid composition. It is essential for the optimal function of numerous enzymes that are involved in mitochondrial energy metabolism (Wikipedia). Cardiolipin biosynthesis occurs mainly in the mitochondria, but there also exists an alternative synthesis route for CDP-diacylglycerol that takes place in the endoplasmic reticulum. This second route may supplement this pathway. All membrane-localized enzymes are coloured dark green in the image. First, dihydroxyacetone phosphate (or glycerone phosphate) from glycolysis is used by the cytosolic enzyme glycerol-3-phosphate dehydrogenase [NAD(+)] to synthesize sn-glycerol 3-phosphate. Second, the mitochondrial outer membrane enzyme glycerol-3-phosphate acyltransferase esterifies an acyl-group to the sn-1 position of sn-glycerol 3-phosphate to form 1-acyl-sn-glycerol 3-phosphate (lysophosphatidic acid or LPA). Third, the enzyme 1-acyl-sn-glycerol-3-phosphate acyltransferase converts LPA into phosphatidic acid (PA or 1,2-diacyl-sn-glycerol 3-phosphate) by esterifying an acyl-group to the sn-2 position of the glycerol backbone. PA is then transferred to the inner mitochondrial membrane to continue cardiolipin synthesis. Fourth, magnesium-dependent phosphatidate cytidylyltransferase catalyzes the conversion of PA into CDP-diacylglycerol. Fifth, CDP-diacylglycerol--glycerol-3-phosphate 3-phosphatidyltransferase synthesizes phosphatidylglycerophosphate (PGP). Sixth, phosphatidylglycerophosphatase and protein-tyrosine phosphatase dephosphorylates PGP to form phosphatidylglycerol (PG). Last, cardiolipin synthase catalyzes the synthesis of cardiolipin by transferring a phosphatidyl group from a second CDP-diacylglycerol to PG. It requires a divalent metal cation cofactor.

## Proteins
Glycerol-3-phosphate dehydrogenase [NAD(+)], cytoplasmic (Gpd1, P13707); Glycerol-3-phosphate dehydrogenase [NAD(+)], cytoplasmic (Gpd1, Q5DTS5); 1-Acyl-sn-glycerol-3-phosphate acyltransferase epsilon (Agpat5, Q9D1E8); 1-acyl-sn-glycerol-3-phosphate acyltransferase epsilon (Agpat5, Q8CGN6); Phosphatidate cytidylyltransferase 2 (Cds2, Q99L43); Phosphatidate cytidylyltransferase 2 (Cds2, Q6NSU1); CDP-diacylglycerol--glycerol-3-phosphate 3-phosphatidyltransferase, mitochondrial (Pgs1, Q8BHF7); CDP-diacylglycerol--glycerol-3-phosphate 3-phosphatidyltransferase, mitochondrial (Pgs1, Q8R4R7); Phosphatidylglycerophosphatase and protein-tyrosine phosphatase 1 (Ptpmt1, Q66GT5); Phosphatidylglycerophosphatase and protein-tyrosine phosphatase 1 (Ptpmt1, Q9D622); Glycerol-3-phosphate acyltransferase; Cardiolipin synthase

## Genes in the diagram
Gpam, Crls1

## Metabolites
CDP-DG(16:1(9Z)/22:5(7Z,10Z,13Z,16Z,19Z)); CDP-DG(20:2(11Z,14Z)/18:2(9Z,12Z)); Coenzyme A; Cytidine monophosphate; Cytidine triphosphate; Dihydroxyacetone phosphate; Eicosadienoyl-CoA; Glycerol 3-phosphate; Hydrogen Ion; Linoleoyl-CoA; LysoPA(20:2(11Z,14Z)/0:0); NAD; NADH; PA(20:2(11Z,14Z)/18:2(9Z,12Z)); PG(16:0/16:0); PGP(20:2(11Z,14Z)/18:2(9Z,12Z)); Phosphate; Pyrophosphate; Water

## Reactions among these elements
1. Dihydroxyacetone phosphate + NADH => Glycerol 3-phosphate + NAD; catalyst: Glycerol-3-phosphate dehydrogenase [NAD(+)], cytoplasmic (Gpd1)
2. Eicosadienoyl-CoA + Glycerol 3-phosphate => Coenzyme A + LysoPA(20:2(11Z,14Z)/0:0); catalyst: Glycerol-3-phosphate acyltransferase (Gpam)
3. LysoPA(20:2(11Z,14Z)/0:0) + Linoleoyl-CoA => PA(20:2(11Z,14Z)/18:2(9Z,12Z)) + Coenzyme A; catalyst: 1-Acyl-sn-glycerol-3-phosphate acyltransferase epsilon (Agpat5)
4. Cytidine triphosphate + PA(20:2(11Z,14Z)/18:2(9Z,12Z)) => Pyrophosphate + CDP-DG(20:2(11Z,14Z)/18:2(9Z,12Z)); catalyst: Phosphatidate cytidylyltransferase 2 (Cds2)
5. CDP-DG(20:2(11Z,14Z)/18:2(9Z,12Z)) + Glycerol 3-phosphate => PGP(20:2(11Z,14Z)/18:2(9Z,12Z)) + Cytidine monophosphate; catalyst: CDP-diacylglycerol--glycerol-3-phosphate 3-phosphatidyltransferase, mitochondrial (Pgs1)

## References
PMID 3027100, PMID 3755721, PMID 3015943, PMID 1721057, PMID 16682971, PMID 16141072